Primary bile acid biosynthesis in Alistipes indistinctus (metagenomic species pangenome msp_0318)
Subsystem of Gut microbiome atlas model msp_0318, a genome-scale metabolic model of Alistipes indistinctus (metagenomic species pangenome msp_0318). It holds 4 reactions.
The model file names no subsystems; reactions are grouped by the subsystem or pathway that their identifiers have in BiGG, VMH, KEGG or MetaCyc, so a group may be only a fragment of its pathway.

1. Taurocholate amidohydrolase (rxn02015), EC 3.5.1.24
   H2O + Taurocholate ⇌ Taurine + Cholate  (cytosol)

2. chenodeoxycholoyltaurine amidohydrolase (rxn02796), EC 3.5.1.24, 3.5.1.74
   H2O + Taurochenodeoxycholate ⇌ Taurine + Chenodiol  (cytosol)

3. Glycochenodeoxycholate amidohydrolase (rxn02795), EC 3.5.1.24
   H2O + Glycochenodeoxycholate ⇌ Glycine + Chenodiol  (cytosol)

4. Glycocholate amidohydrolase (rxn04068), EC 3.5.1.24
   H2O + Glycocholate ⇌ Glycine + Cholate  (cytosol)